De Novo Triacylglycerol Biosynthesis TG(i-24:0/i-18:0/i-18:0) (SMP0104525, PW105565)

Organism: Mus musculus
Category: Metabolic
Propagated by homology from PW044075

Summary:
A triglyceride (TG, triacylglycerol, TAG, or triacylglyceride) is an ester derived from glycerol and three fatty acids. Triglycerides are the main constituents of body fat in humans and other animals, as well as vegetable fat. They are also present in the blood to enable the bidirectional transference of adipose fat and blood glucose from the liver, and are a major component of human skin oils (Wikipedia). De novo biosynthesis of triglycerides is also known as the phosphatidic acid pathway, and it is mainly associated with the liver and adipose tissue. All membrane-localized enzymes are coloured dark green in the image. First, dihydroxyacetone phosphate (or glycerone phosphate) from glycolysis is used by the cytosolic enzyme glycerol-3-phosphate dehydrogenase [NAD(+)] to synthesize sn-glycerol 3-phosphate. Second, the mitochondrial outer membrane enzyme glycerol-3-phosphate acyltransferase esterifies an acyl-group to the sn-1 position of sn-glycerol 3-phosphate to form 1-acyl-sn-glycerol 3-phosphate (lysophosphatidic acid or LPA). The next three steps are localized to the endoplasmic reticulum membrane. The enzyme 1-acyl-sn-glycerol-3-phosphate acyltransferase converts LPA into phosphatidic acid (1,2-diacyl-sn-glycerol 3-phosphate) by esterifying an acyl-group to the sn-2 position of the glycerol backbone. Next, magnesium-dependent phosphatidate phosphatase catalyzes the conversion of phosphatidic acid into diacylglycerol. Last, the enzyme diacylglycerol O-acyltransferase synthesizes triacylglycerol from diacylglycerol and a fatty acyl-CoA.

Proteins:
Diacylglycerol O-acyltransferase 1 (Dgat1, Q9Z2A7); Glycerol-3-phosphate acyltransferase 1, mitochondrial (Gpam, Q61586); Phosphatidate phosphatase LPIN1 (Lpin1, Q91ZP3); 1-acyl-sn-glycerol-3-phosphate acyltransferase beta (Agpat2, Q8K3K7); Glycerol-3-phosphate dehydrogenase [NAD(+)], cytoplasmic (Gpd1, P13707)

Metabolites:
Coenzyme A; DG(i-24:0/i-18:0/0:0); Dihydroxyacetone phosphate; Glycerol 3-phosphate; Hydrogen Ion; Isooctadecanoyl-CoA; Isotetracosanoyl-CoA; LPA(i-24:0/0:0); NAD; NADH; PA(i-24:0/i-18:0); Phosphate; TG(i-24:0/i-18:0/i-18:0); Water

Steps:
1. NADH + Dihydroxyacetone phosphate + Hydrogen Ion => NAD + Glycerol 3-phosphate; enzyme: Glycerol-3-phosphate dehydrogenase [NAD(+)], cytoplasmic (Gpd1)
2. Isotetracosanoyl-CoA + Glycerol 3-phosphate => Coenzyme A + LPA(i-24:0/0:0); enzyme: Glycerol-3-phosphate acyltransferase 1, mitochondrial (Gpam)
3. Transport: LPA(i-24:0/0:0) [Mitochondrial Outer Membrane] => LPA(i-24:0/0:0) [Endoplasmic Reticulum Membrane]
4. Isooctadecanoyl-CoA + LPA(i-24:0/0:0) => Coenzyme A + PA(i-24:0/i-18:0); enzyme: 1-acyl-sn-glycerol-3-phosphate acyltransferase beta (Agpat2)
5. Water + PA(i-24:0/i-18:0) => DG(i-24:0/i-18:0/0:0) + Phosphate; enzyme: Phosphatidate phosphatase LPIN1 (Lpin1)
6. DG(i-24:0/i-18:0/0:0) + Isooctadecanoyl-CoA => Coenzyme A + TG(i-24:0/i-18:0/i-18:0); enzyme: Diacylglycerol O-acyltransferase 1 (Dgat1)

Linked pathways:
Glycolysis via Dihydroxyacetone phosphate

References:
PMID 8944226